Lysine biosynthesis in Thermotoga maritima MSB8
Subsystem of Thermotoga maritima MSB8_GCF_000008545.1.seed (wupeng1998/PEAR), a genome-scale metabolic model of Thermotoga maritima MSB8. It holds 12 reactions and 7 genes.
The model file names no subsystems; reactions are grouped by the subsystem or pathway that their identifiers have in BiGG, VMH, KEGG or MetaCyc, so a group may be only a fragment of its pathway.

1. L-aspartate-4-semialdehyde hydro-lyase [adding pyruvate and cyclizing; (2S,4S)-4-hydroxy-2,3,4,5-tetrahydrodipicolinate-forming] (rxn40037_c0), EC 4.3.3.7
   Pyruvate + L-Aspartate4-semialdehyde <-> H2O + H+ + (2S,4S)-4-Hydroxy-2,3,4,5-tetrahydrodipicolinate  (cytosol)
   Genes: WP_004081879.1

2. 2,3,4,5-tetrahydrodipicolinate:NADP+ 4-oxidoreductase (rxn39452_c0)
   H2O + NADP + tetrahydrodipicolinate <-> NADPH + H+ + (2S,4S)-4-Hydroxy-2,3,4,5-tetrahydrodipicolinate  (cytosol)
   Genes: WP_004081877.1

3. 2,3,4,5-tetrahydrodipicolinate:NAD+ 4-oxidoreductase (rxn39451_c0), EC 1.17.1.8
   H2O + NAD + tetrahydrodipicolinate <-> NADH + H+ + (2S,4S)-4-Hydroxy-2,3,4,5-tetrahydrodipicolinate  (cytosol)
   Genes: WP_004081877.1

4. rxn03012 (rxn03012_c0), EC 3.5.99.-
   L-2-Amino-6-oxopimelate -> H2O + H+ + tetrahydrodipicolinate  (cytosol)

5. Acetyl-CoA:L-2,3,4,5-tetrahydrodipicolinate N2-acetyltransferase (rxn03030_c0), EC 2.3.1.89
   H2O + Acetyl-CoA + tetrahydrodipicolinate -> CoA + L-2-Acetamido-6-oxopimelate  (cytosol)
   Genes: WP_004081875.1

6. Acetyl-L,L-diaminopimelate aminotransferase (rxn03086_c0), EC 2.6.1.-
   L-Glutamate + L-2-Acetamido-6-oxopimelate -> 2-Oxoglutarate + N-acetyl-LL-2,6-diaminopimelate  (cytosol)

7. N6-Acetyl-LL-2,6-diaminoheptanedioate amidohydrolase (rxn01972_c0), EC 3.5.1.47
   H2O + N-acetyl-LL-2,6-diaminopimelate <-> Acetate + LL-2,6-Diaminopimelate  (cytosol)
   Genes: WP_004081868.1

8. LL-2,6-Diaminoheptanedioate 2-epimerase (rxn01974_c0), EC 5.1.1.7
   LL-2,6-Diaminopimelate <-> meso-2,6-Diaminopimelate  (cytosol)
   Genes: WP_004081881.1

9. meso-2,6-diaminoheptanedioate carboxy-lyase (L-lysine-forming) (rxn00313_c0), EC 4.1.1.20
   H+ + meso-2,6-Diaminopimelate -> CO2 + L-Lysine  (cytosol)
   Genes: WP_004081870.1

10. UDP-N-acetylmuramoyl-L-alanyl-D-glutamate:(L)-meso-2,6-diaminoheptanedioate gamma-ligase (ADP-forming) (rxn02011_c0), EC 6.3.2.13
   ATP + meso-2,6-Diaminopimelate + UDP-N-acetylmuramoyl-L-alanyl-D-glutamate -> ADP + Phosphate + H+ + UDP-N-acetylmuramoyl-L-alanyl-D-gamma-glutamyl-meso-2-6-diaminopimelate  (cytosol)

11. UDP-N-acetylmuramoyl-L-alanyl-D-glutamyl-meso-2,6-diaminoheptanedioate:D-alanyl-D-alanine ligase(ADP-forming) (rxn03164_c0), EC 6.3.2.10, 6.3.2.15
   ATP + Ala-Ala + UDP-N-acetylmuramoyl-L-alanyl-D-gamma-glutamyl-meso-2-6-diaminopimelate -> ADP + Phosphate + H+ + UDP-N-acetylmuramoyl-L-alanyl-D-glutamyl-6-carboxy-L-lysyl-D-alanyl- D-alanine  (cytosol)
   Genes: WP_004082934.1

12. 2,3,4,5-Tetrahydrodipicolinate:NADP+ oxidoreductase (rxn02929_c0), EC 1.3.1.26
   NADP + tetrahydrodipicolinate <-> NADPH + H+ + Dihydrodipicolinate  (cytosol)
   Genes: WP_004081877.1

Genes: WP_004081875.1, WP_004081881.1, WP_004081868.1, WP_004081870.1, WP_004082934.1, WP_004081877.1, WP_004081879.1